Propanoate metabolism in Clostridium sp. CAG:452
Subsystem of 1262810.0 (lanl/friendlyNets), a genome-scale metabolic model of Clostridium sp. CAG:452. It holds 4 reactions and 7 genes.
The model file names no subsystems; reactions are grouped by the subsystem or pathway that their identifiers have in BiGG, VMH, KEGG or MetaCyc, so a group may be only a fragment of its pathway.

1. propanoyl-CoA:formate C-propanoyltransferase, EC 2.3.1.-, 2.3.1.54
   2-Oxobutyrate + CoA <=> Formate + Propionyl-CoA  (cytosol)
   Genes: CDD26924.1

2. propanoyl-CoA:phosphate propanoyltransferase, EC 2.3.1.-, 2.3.1.222, 2.3.1.8
   Phosphate + Propionyl-CoA <=> Propionyl phosphate + CoA  (cytosol)
   Genes: CDD27852.1

3. Propane-1,3-diol:NAD+ 1-oxidoreductase, EC 1.1.1.1, 1.1.1.202
   Propanal + NADH + H+ <=> Optal + NAD  (cytosol)
   Genes: CDD28481.1

4. 2-oxobutanoate:ferredoxin 2-oxidoreductase (CoA-propanoylating), EC 1.2.7.1, 1.2.7.2
   CoA + 2-Oxobutyrate + 2 Oxidizedferredoxin => CO2 + H+ + Propionyl-CoA + 2 Reducedferredoxin  (cytosol)
   Genes: CDD27657.1 or CDD27660.1 or CDD27658.1 or CDD27659.1